Biosynthesis of cofactors - Pseudomonas coronafaciens pv. oryzae (part 2 of 2)
KEGG pathway pcof01240
Organism: Pseudomonas coronafaciens pv. oryzae (Prokaryotes > Bacteria > other Gammaproteobacteria > Pseudomonas)
The steps and any description are KEGG's general ones. This genome's genes are matched to them by orthology.

Biotin biosynthesis, pimeloyl-ACP/CoA => biotin (module M00123, complete in this genome):
4. 7,8-Diaminononanoate => Dethiobiotin. ATP + 7,8-Diaminononanoate + CO2 <=> ADP + Orthophosphate + Dethiobiotin (R03182, EC 6.3.3.3). Catalysed by dethiobiotin synthetase: bioD (POR16_23035).
5. Dethiobiotin => Biotin. Dethiobiotin + Sulfur donor + 2 S-Adenosyl-L-methionine + 2 e- + 2 H+ <=> Biotin + 2 L-Methionine + 2 5'-Deoxyadenosine (R01078, EC 2.8.1.6). Catalysed by biotin synthase: bioB (POR16_23055).

Molybdenum cofactor biosynthesis, GTP => molybdenum cofactor (module M00880, complete in this genome):
1. GTP => (8S)-3',8-Cyclo-7,8-dihydroguanosine 5'-triphosphate. GTP + S-Adenosyl-L-methionine + Reduced acceptor <=> (8S)-3',8-Cyclo-7,8-dihydroguanosine 5'-triphosphate + 5'-Deoxyadenosine + L-Methionine + Acceptor (R09394, EC 4.1.99.22). Catalysed by GTP 3',8-cyclase: moaA (POR16_10910).
2. (8S)-3',8-Cyclo-7,8-dihydroguanosine 5'-triphosphate => Precursor Z. (8S)-3',8-Cyclo-7,8-dihydroguanosine 5'-triphosphate + H2O <=> Precursor Z + Diphosphate (R11372, EC 4.6.1.17). Catalysed by cyclic pyranopterin monophosphate synthase: moaC (POR16_18905).
3. Precursor Z => Molybdopterin. Precursor Z + 2 Thiocarboxy-[sulfur-carrier protein] <=> Molybdopterin + 2 Sulfur-carrier protein (R09395, EC 2.8.1.12). Catalysed by molybdopterin synthase catalytic subunit: moaE (POR16_18895).
4. Molybdopterin => Adenylated molybdopterin. ATP + Molybdopterin <=> Diphosphate + Adenylated molybdopterin (R09726, EC 2.7.7.75). Catalysed by molybdopterin adenylyltransferase: moaB (POR16_10170).
5. Adenylated molybdopterin => Molybdoenzyme molybdenum cofactor. Adenylated molybdopterin + Molybdate <=> Molybdoenzyme molybdenum cofactor + AMP + H2O (R09735, EC 2.10.1.1). Catalysed by molybdopterin molybdotransferase: POR16_10175.

Adenine ribonucleotide biosynthesis, IMP => ADP,ATP (module M00049, complete in this genome):
1. IMP => N6-(1,2-Dicarboxyethyl)-AMP. GTP + IMP + L-Aspartate <=> GDP + Orthophosphate + N6-(1,2-Dicarboxyethyl)-AMP (R01135, EC 6.3.4.4). Catalysed by adenylosuccinate synthase: POR16_02600.
2. N6-(1,2-Dicarboxyethyl)-AMP => AMP. N6-(1,2-Dicarboxyethyl)-AMP <=> Fumarate + AMP (R01083, EC 4.3.2.2). Catalysed by adenylosuccinate lyase: purB (POR16_14490).
3. AMP => ADP. ATP + AMP <=> 2 ADP (R00127, EC 2.7.4.3). Catalysed by adenylate kinase: POR16_17635.
4. ADP => ATP. ATP + NDP <=> ADP + Nucleoside triphosphate (R00331, EC 2.7.4.6). Catalysed by nucleoside-diphosphate kinase: POR16_18015.

Lipoic acid biosynthesis, plants and bacteria, octanoyl-ACP => dihydrolipoyl-E2/H (module M00881, complete in this genome):
1. Octanoyl-[acp] => [Lipoyl-carrier protein E2]-N6-octanoyl-L-lysine. Octanoyl-[acp] + Lipoyl-carrier protein E2 <=> [Lipoyl-carrier protein E2]-N6-octanoyl-L-lysine + Acyl-carrier protein (R12427, EC 2.3.1.181). Catalysed by lipoyl(octanoyl) transferase: lipB (POR16_03220).
2. [Lipoyl-carrier protein E2]-N6-octanoyl-L-lysine => Enzyme N6-(dihydrolipoyl)lysine. [Lipoyl-carrier protein E2]-N6-octanoyl-L-lysine + [Fe-S] cluster scaffold protein carrying a [4Fe-4S]2+ cluster + 2 S-Adenosyl-L-methionine + 2 Reduced [2Fe-2S] ferredoxin + 8 H+ <=> Enzyme N6-(dihydrolipoyl)lysine + [Fe-S] cluster scaffold protein + 2 Hydrogen sulfide + 4 Fe2+ + 2 L-Methionine + 2 5'-Deoxyadenosine + 2 Oxidized [2Fe-2S] ferredoxin (R12423, EC 2.8.1.8). Catalysed by lipoyl synthase: lipA (POR16_03225).
3. From the substrate of step 1: Octanoyl-[acp] => [Glycine cleavage system H]-N6-octanoyl-L-lysine. Octanoyl-[acp] + Glycine cleavage system H <=> [Glycine cleavage system H]-N6-octanoyl-L-lysine + Acyl-carrier protein (R12428, EC 2.3.1.181). Catalysed by lipoyl(octanoyl) transferase: lipB.
4. [Glycine cleavage system H]-N6-octanoyl-L-lysine => Dihydrolipoylprotein. [Glycine cleavage system H]-N6-octanoyl-L-lysine + [Fe-S] cluster scaffold protein carrying a [4Fe-4S]2+ cluster + 2 S-Adenosyl-L-methionine + 2 Reduced [2Fe-2S] ferredoxin + 8 H+ <=> Dihydrolipoylprotein + [Fe-S] cluster scaffold protein + 2 Hydrogen sulfide + 4 Fe2+ + 2 L-Methionine + 2 5'-Deoxyadenosine + 2 Oxidized [2Fe-2S] ferredoxin (R12424, EC 2.8.1.8). Catalysed by lipoyl synthase: lipA.

Glutathione biosynthesis, glutamate => glutathione (module M00118, complete in this genome):
1. L-Glutamate => gamma-L-Glutamyl-L-cysteine. ATP + L-Glutamate + L-Cysteine <=> ADP + Orthophosphate + gamma-L-Glutamyl-L-cysteine (R00894, EC 6.3.2.2). Catalysed by glutamate---cysteine ligase: POR16_00940.
2. gamma-L-Glutamyl-L-cysteine => Glutathione. ATP + gamma-L-Glutamyl-L-cysteine + Glycine <=> ADP + Orthophosphate + Glutathione (R00497, EC 6.3.2.3). Catalysed by glutathione synthase: gshB (POR16_02125).

Cobalamin biosynthesis, anaerobic, uroporphyrinogen III => sirohydrochlorin => cobyrinate a,c-diamide (module M00924, partly present):
1. Uroporphyrinogen III => Precorrin 2. Reaction R03194 (cobA, POR16_25745), as in step 6 of module M00846.
2. Precorrin 2 => Sirohydrochlorin. Reaction R03947 (cobA), as in step 7 of module M00846.
3. Sirohydrochlorin => Cobalt-sirohydrochlorin. Reaction R05807. No gene is listed for this step.
4. Cobalt-sirohydrochlorin => Cobalt-factor III. Cobalt-sirohydrochlorin + S-Adenosyl-L-methionine <=> Cobalt-factor III + S-Adenosyl-L-homocysteine (R05808, EC 2.1.1.151). Catalysed by precorrin-2/cobalt-factor-2 C20-methyltransferase: POR16_02930.
5. Cobalt-factor III => Cobalt-precorrin 4. S-Adenosyl-L-methionine + Cobalt-factor III + Reduced acceptor <=> S-Adenosyl-L-homocysteine + Cobalt-precorrin 4 + Acceptor (R11580, EC 2.1.1.272). Catalysed by cobalt-precorrin 5A hydrolase / cobalt-factor III methyltransferase / precorrin-3B C17-methyltransferase: cobJ (POR16_02935).
6. Cobalt-precorrin 4 => Cobalt-precorrin 5A. Cobalt-precorrin 4 + S-Adenosyl-L-methionine <=> Cobalt-precorrin 5A + S-Adenosyl-L-homocysteine (R05810, EC 2.1.1.271). Catalysed by precorrin-4/cobalt-precorrin-4 C11-methyltransferase: cobM (POR16_13525).
7. Cobalt-precorrin 5A => Cobalt-precorrin 5B. Cobalt-precorrin 5A + H2O <=> Cobalt-precorrin 5B + Acetaldehyde (R07772, EC 3.7.1.12). Catalysed by cobalt-precorrin 5A hydrolase: POR16_13520; cobalt-precorrin 5A hydrolase / cobalt-factor III methyltransferase / precorrin-3B C17-methyltransferase: cobJ.
8. Cobalt-precorrin 5B => Cobalt-precorrin 6. Cobalt-precorrin 5B + S-Adenosyl-L-methionine <=> Cobalt-precorrin 6 + S-Adenosyl-L-homocysteine (R07773, EC 2.1.1.195). Catalysed by cobalt-precorrin-5B (C1)-methyltransferase: POR16_02910.
9. Cobalt-precorrin 6 => Cobalt-dihydro-precorrin 6. Cobalt-precorrin 6 + NADH + H+ <=> Cobalt-dihydro-precorrin 6 + NAD+ (R05812, EC 1.3.1.106). Catalysed by precorrin-6A/cobalt-precorrin-6A reductase: POR16_02905.
10. Cobalt-dihydro-precorrin 6 => Cobalt-precorrin 7. Cobalt-dihydro-precorrin 6 + S-Adenosyl-L-methionine <=> Cobalt-precorrin 7 + S-Adenosyl-L-homocysteine + CO2 (R07774, EC 2.1.1.196). Catalysed by precorrin-6B C5,15-methyltransferase / cobalt-precorrin-6B C5,C15-methyltransferase: POR16_02915.
11. Cobalt-precorrin 7 => Cobalt-precorrin 8. Cobalt-precorrin 7 + S-Adenosyl-L-methionine <=> Cobalt-precorrin 8 + S-Adenosyl-L-homocysteine (R07775, EC 2.1.1.289). Catalysed by precorrin-6B C5,15-methyltransferase / cobalt-precorrin-6B C5,C15-methyltransferase: POR16_02915.
12. Cobalt-precorrin 8 <=> Cobyrinate (R05814, EC 5.4.99.60). Catalysed by precorrin-8X/cobalt-precorrin-8 methylmutase: POR16_02925.
13. Cobyrinate => Cob(II)yrinate a,c diamide. Cobyrinate + 2 L-Glutamine + 2 ATP + 2 H2O <=> Cob(II)yrinate a,c diamide + 2 L-Glutamate + 2 ADP + 2 Orthophosphate (R05815, EC 6.3.5.11). Catalysed by cobyrinic acid a,c-diamide synthase: POR16_06880.

Cobalamin biosynthesis, aerobic, uroporphyrinogen III => precorrin 2 => cobyrinate a,c-diamide (module M00925, partly present):
1. Uroporphyrinogen III => Precorrin 2. Reaction R03194 (cobA, POR16_25745), as in step 6 of module M00846.
2. Precorrin 2 => Precorrin 3A. S-Adenosyl-L-methionine + Precorrin 2 <=> S-Adenosyl-L-homocysteine + Precorrin 3A + H+ (R03948, EC 2.1.1.130). Catalysed by precorrin-2/cobalt-factor-2 C20-methyltransferase: POR16_02930.
3. Precorrin 3A => Precorrin 3B. Precorrin 3A + Oxygen + NADH + H+ <=> Precorrin 3B + NAD+ + H2O (R05217, EC 1.14.13.83). Catalysed by precorrin-3B synthase: cobG (POR16_02920).
4. Precorrin 3B => Precorrin 4. S-Adenosyl-L-methionine + Precorrin 3B <=> S-Adenosyl-L-homocysteine + Precorrin 4 (R05180, EC 2.1.1.131). Catalysed by cobalt-precorrin 5A hydrolase / cobalt-factor III methyltransferase / precorrin-3B C17-methyltransferase: cobJ.
5. Precorrin 4 => Precorrin 5. S-Adenosyl-L-methionine + Precorrin 4 <=> S-Adenosyl-L-homocysteine + Precorrin 5 (R05181, EC 2.1.1.133). Catalysed by precorrin-4/cobalt-precorrin-4 C11-methyltransferase: cobM.
6. Precorrin 5 => Precorrin 6X. Precorrin 6X + Acetate + S-Adenosyl-L-homocysteine <=> Precorrin 5 + S-Adenosyl-L-methionine + H2O (R05219, EC 2.1.1.152). Catalysed by precorrin-6A synthase: POR16_11605.
7. Precorrin 6X => Precorrin 6Y. Precorrin 6Y + NADP+ <=> Precorrin 6X + NADPH + H+ (R05150, EC 1.3.1.54). Catalysed by precorrin-6A/cobalt-precorrin-6A reductase: POR16_02905.
8. Precorrin 6Y => Precorrin 8X. 2 S-Adenosyl-L-methionine + Precorrin 6Y <=> 2 S-Adenosyl-L-homocysteine + Precorrin 8X + CO2 (R05149, EC 2.1.1.132). Catalysed by precorrin-6B C5,15-methyltransferase / cobalt-precorrin-6B C5,C15-methyltransferase: POR16_02915.
9. Precorrin 8X <=> Hydrogenobyrinate (R05177, EC 5.4.99.61). Catalysed by precorrin-8X/cobalt-precorrin-8 methylmutase: POR16_02925.
10. Hydrogenobyrinate => Hydrogenobyrinate a,c diamide. Hydrogenobyrinate + 2 L-Glutamine + 2 ATP + 2 H2O <=> Hydrogenobyrinate a,c diamide + 2 Orthophosphate + 2 L-Glutamate + 2 ADP (R05224, EC 6.3.5.9). Catalysed by cobyrinic acid a,c-diamide synthase: POR16_06880.
11. Hydrogenobyrinate a,c diamide => Cob(II)yrinate a,c diamide. Hydrogenobyrinate a,c diamide + Cobalt ion + ATP + H2O <=> Cob(II)yrinate a,c diamide + Orthophosphate + ADP + H+ (R05227, EC 6.6.1.2). Catalysed by cobaltochelatase CobN: cobN (POR16_13500).

Thiamine biosynthesis, prokaryotes, AIR (+ DXP/glycine) => TMP/TPP (module M00895, partly present):
1. Sulfur-carrier protein => Adenylyl-[sulfur-carrier protein]. Reaction R07459. No gene is listed for this step.
2. Adenylyl-[sulfur-carrier protein] => Thiocarboxy-[sulfur-carrier protein]. [Enzyme]-S-sulfanylcysteine + Adenylyl-[sulfur-carrier protein] + Reduced acceptor <=> AMP + Thiocarboxy-[sulfur-carrier protein] + [Enzyme]-cysteine + Acceptor (R07461, EC 2.8.1.4). Catalysed by tRNA uracil 4-sulfurtransferase: thiI (POR16_23685).
3. New starting compound: Glycine => Iminoglycine. Glycine + Oxygen <=> Iminoglycine + Hydrogen peroxide (R07463, EC 1.4.3.19). Catalysed by glycine oxidase: thiO (POR16_21040).
4. 1-Deoxy-D-xylulose 5-phosphate + Iminoglycine + Thiocarboxy-[sulfur-carrier protein] => 2-[(2R,5Z)-2-Carboxy-4-methylthiazol-5(2H)-ylidene]ethyl phosphate. 1-Deoxy-D-xylulose 5-phosphate + Iminoglycine + Thiocarboxy-[sulfur-carrier protein] <=> 2-[(2R,5Z)-2-Carboxy-4-methylthiazol-5(2H)-ylidene]ethyl phosphate + Sulfur-carrier protein + 2 H2O (R10247, EC 2.8.1.10). Catalysed by thiazole synthase: POR16_23335.
5. 2-[(2R,5Z)-2-Carboxy-4-methylthiazol-5(2H)-ylidene]ethyl phosphate => 2-(2-Carboxy-4-methylthiazol-5-yl)ethyl phosphate. Reaction R09977. No gene is listed for this step.
6. New starting compound: Aminoimidazole ribotide => 4-Amino-2-methyl-5-(phosphooxymethyl)pyrimidine. Aminoimidazole ribotide + S-Adenosyl-L-methionine <=> 4-Amino-2-methyl-5-(phosphooxymethyl)pyrimidine + 5'-Deoxyadenosine + L-Methionine + Formate + CO (R03472, EC 4.1.99.17). Catalysed by phosphomethylpyrimidine synthase: thiC (POR16_02410).
7. 4-Amino-2-methyl-5-(phosphooxymethyl)pyrimidine => 4-Amino-5-hydroxymethyl-2-methylpyrimidine diphosphate. ATP + 4-Amino-2-methyl-5-(phosphooxymethyl)pyrimidine <=> ADP + 4-Amino-5-hydroxymethyl-2-methylpyrimidine diphosphate (R04509, EC 2.7.4.7). Catalysed by hydroxymethylpyrimidine/phosphomethylpyrimidine kinase: POR16_03315.
8. 4-Amino-5-hydroxymethyl-2-methylpyrimidine diphosphate + 2-(2-Carboxy-4-methylthiazol-5-yl)ethyl phosphate => Thiamin monophosphate. 4-Amino-5-hydroxymethyl-2-methylpyrimidine diphosphate + 2-(2-Carboxy-4-methylthiazol-5-yl)ethyl phosphate <=> Thiamin monophosphate + Diphosphate + CO2 (R10712, EC 2.5.1.3). Catalysed by thiamine-phosphate pyrophosphorylase: POR16_03310.
9. Thiamin monophosphate => Thiamin diphosphate. ATP + Thiamin monophosphate <=> ADP + Thiamin diphosphate (R00617, EC 2.7.4.16). Catalysed by thiamine-monophosphate kinase: thiL (POR16_21645).

De novo pyrimidine biosynthesis, glutamine (+ PRPP) => UMP (module M00051, partly present):
1. L-Glutamine => Carbamoyl phosphate. 2 ATP + L-Glutamine + HCO3- + H2O <=> 2 ADP + Orthophosphate + L-Glutamate + Carbamoyl phosphate (R00575, EC 6.3.5.5). Catalysed by carbamoyl-phosphate synthase large subunit: carB (POR16_04395); carbamoyl-phosphate synthase small subunit: carA (POR16_04390).
2. Carbamoyl phosphate => N-Carbamoyl-L-aspartate. Carbamoyl phosphate + L-Aspartate <=> Orthophosphate + N-Carbamoyl-L-aspartate (R01397, EC 2.1.3.2). Catalysed by aspartate carbamoyltransferase catalytic subunit: POR16_02100.
3. N-Carbamoyl-L-aspartate => (S)-Dihydroorotate. (S)-Dihydroorotate + H2O <=> N-Carbamoyl-L-aspartate (R01993, EC 3.5.2.3). Catalysed by dihydroorotase: POR16_02095, pyrC (POR16_05860).
4. (S)-Dihydroorotate => Orotate. (S)-Dihydroorotate + Quinone <=> Orotate + Hydroquinone (R01868, EC 1.3.5.2). Catalysed by dihydroorotate dehydrogenase: POR16_09655.
5. Orotate + 5-Phospho-alpha-D-ribose 1-diphosphate => Orotidine 5'-phosphate. Orotidine 5'-phosphate + Diphosphate <=> Orotate + 5-Phospho-alpha-D-ribose 1-diphosphate (R01870, EC 2.4.2.10). Catalysed by orotate phosphoribosyltransferase: pyrE (POR16_00170).
6. Orotidine 5'-phosphate => UMP. Orotidine 5'-phosphate <=> UMP + CO2 (R00965, EC 4.1.1.23). Catalysed by orotidine-5'-phosphate decarboxylase: pyrF (POR16_08330).

Pantothenate biosynthesis, valine/L-aspartate => pantothenate (module M00119, partly present):
1. L-Valine <=> 3-Methyl-2-oxobutanoic acid. L-Valine + 2-Oxoglutarate <=> 3-Methyl-2-oxobutanoic acid + L-Glutamate (R01214, EC 2.6.1.42). Catalysed by branched-chain amino acid aminotransferase: POR16_18515.
2. 3-Methyl-2-oxobutanoic acid => 2-Dehydropantoate. 5,10-Methylenetetrahydrofolate + 3-Methyl-2-oxobutanoic acid + H2O <=> Tetrahydrofolate + 2-Dehydropantoate (R01226, EC 2.1.2.11). Catalysed by 3-methyl-2-oxobutanoate hydroxymethyltransferase: panB (POR16_20035).
3. 2-Dehydropantoate => (R)-Pantoate. (R)-Pantoate + NADP+ <=> 2-Dehydropantoate + NADPH + H+ (R02472, EC 1.1.1.169). Catalysed by 2-dehydropantoate 2-reductase: POR16_04925, POR16_09490.
4. New starting compound: L-Aspartate => beta-Alanine. Reaction R00489. No gene is listed for this step.
5. (R)-Pantoate + beta-Alanine => Pantothenate. ATP + (R)-Pantoate + beta-Alanine <=> AMP + Diphosphate + Pantothenate (R02473, EC 6.3.2.1). Catalysed by pantoate--beta-alanine ligase: POR16_20040.

C1-unit interconversion, prokaryotes (module M00140, partly present):
1. Tetrahydrofolate => 5,10-Methylenetetrahydrofolate. 5,10-Methylenetetrahydrofolate + Glycine + H2O <=> Tetrahydrofolate + L-Serine (R00945, EC 2.1.2.1). Catalysed by glycine hydroxymethyltransferase: POR16_03935, POR16_23205.
2. 5,10-Methylenetetrahydrofolate <=> 5,10-Methenyltetrahydrofolate. 5,10-Methylenetetrahydrofolate + NADP+ <=> 5,10-Methenyltetrahydrofolate + NADPH (R01220, EC 1.5.1.5). Catalysed by methylenetetrahydrofolate dehydrogenase (NADP+) / methenyltetrahydrofolate cyclohydrolase: folD (POR16_16010).
3. 5,10-Methenyltetrahydrofolate <=> 10-Formyltetrahydrofolate. 5,10-Methenyltetrahydrofolate + H2O <=> 10-Formyltetrahydrofolate + H+ (R01655, EC 3.5.4.9). Catalysed by methylenetetrahydrofolate dehydrogenase (NADP+) / methenyltetrahydrofolate cyclohydrolase: folD.
4. 10-Formyltetrahydrofolate => Tetrahydrofolate. Reaction R00943. No gene is listed for this step.

Further reactions:
* 1,4-Dihydroxy-2-naphthoyl-CoA => 1,4-Dihydroxy-2-naphthoate. 1,4-Dihydroxy-2-naphthoyl-CoA + H2O <=> 1,4-Dihydroxy-2-naphthoate + CoA (R07262, EC 3.1.2.28). Catalysed by 1,4-dihydroxy-2-naphthoyl-CoA hydrolase: POR16_09245.
* Demethylmenaquinol => Menaquinol. Demethylmenaquinol + S-Adenosyl-L-methionine <=> Menaquinol + S-Adenosyl-L-homocysteine (R09736, EC 2.1.1.163). Catalysed by demethylmenaquinone methyltransferase / 2-methoxy-6-polyprenyl-1,4-benzoquinol methylase: ubiE.
* Coproporphyrin III => Fe-coproporphyrin III. Fe-coproporphyrin III + 2 H+ <=> Coproporphyrin III + Fe2+ (R11329, EC 4.99.1.9). Catalysed by protoporphyrin/coproporphyrin ferrochelatase: POR16_19385.
* D-Glucose 1-phosphate => UDP-glucose. UTP + D-Glucose 1-phosphate <=> Diphosphate + UDP-glucose (R00289, EC 2.7.7.9). Catalysed by UTP--glucose-1-phosphate uridylyltransferase: galU (POR16_13325).
* UDP-glucose => UDP-glucuronate. UDP-glucose + H2O + 2 NAD+ <=> UDP-glucuronate + 2 NADH + 2 H+ (R00286, EC 1.1.1.22). Catalysed by UDPglucose 6-dehydrogenase: POR16_12530.
* L-Gulonate => L-Gulono-1,4-lactone. L-Gulono-1,4-lactone + H2O <=> L-Gulonate (R02933, EC 3.1.1.17). Catalysed by gluconolactonase: POR16_18460.
* 3-Aminopropanal => beta-Alanine. 3-Aminopropanal + NAD+ + H2O <=> beta-Alanine + NADH + H+ (R00904, EC 1.2.1.3). Catalysed by aldehyde dehydrogenase (NAD+): POR16_07660, POR16_15555.
* 8-Amino-7-(carboxyamino)nonanoate => Dethiobiotin. 8-Amino-7-(carboxyamino)nonanoate + ATP <=> Dethiobiotin + ADP + Orthophosphate (R12934, EC 6.3.3.3). Catalysed by dethiobiotin synthetase: bioD.
* Chorismate => 4-Amino-4-deoxychorismate. Chorismate + L-Glutamine <=> 4-Amino-4-deoxychorismate + L-Glutamate (R01716, EC 2.6.1.85). Catalysed by para-aminobenzoate synthetase component I: pabB (POR16_09520).
* 4-Amino-4-deoxychorismate => 4-Aminobenzoate. 4-Amino-4-deoxychorismate <=> 4-Aminobenzoate + Pyruvate (R05553, EC 4.1.3.38). Catalysed by 4-amino-4-deoxychorismate lyase: pabC (POR16_16520).
* Phylloquinone => Phylloquinol. Phylloquinone + NADH + H+ <=> Phylloquinol + NAD+ (R03816, EC 1.6.5.2). Catalysed by NAD(P)H dehydrogenase (quinone): POR16_06975; NAD(P)H dehydrogenase (quinone): wrbA (POR16_06755); NAD(P)H dehydrogenase (quinone): POR16_10865.
* Heme => Heme O. Heme + H2O + trans,trans-Farnesyl diphosphate <=> Heme O + Diphosphate (R07411, EC 2.5.1.141). Catalysed by heme o synthase: cyoE (POR16_18530).
* GTP => 7,8-Dihydroneopterin 3'-triphosphate. GTP + H2O <=> 7,8-Dihydroneopterin 3'-triphosphate + Formate (R00424, EC 3.5.4.16). Catalysed by GTP cyclohydrolase IA: folE; GTP cyclohydrolase IB: POR16_10700.
* 7,8-Dihydroneopterin 3'-triphosphate => 6-Pyruvoyltetrahydropterin. 7,8-Dihydroneopterin 3'-triphosphate <=> 6-Pyruvoyltetrahydropterin + Triphosphate (R04286, EC 4.2.3.12). Catalysed by 6-pyruvoyltetrahydropterin/6-carboxytetrahydropterin synthase: queD (POR16_14605).
* 4-Methyl-5-(2-phosphooxyethyl)thiazole + 4-Amino-5-hydroxymethyl-2-methylpyrimidine diphosphate => Thiamin monophosphate. 4-Amino-5-hydroxymethyl-2-methylpyrimidine diphosphate + 4-Methyl-5-(2-phosphooxyethyl)thiazole <=> Diphosphate + Thiamin monophosphate (R03223, EC 2.5.1.3). Catalysed by thiamine-phosphate pyrophosphorylase: POR16_03310.
* Menaquinone => Menaquinol. Menaquinone + H+ + NADH <=> Menaquinol + NAD+ (R02964, EC 1.6.5.2). Catalysed by NAD(P)H dehydrogenase (quinone): POR16_06975; NAD(P)H dehydrogenase (quinone): wrbA; NAD(P)H dehydrogenase (quinone): POR16_10865.
* NAD+ => NADP+. ATP + NAD+ <=> ADP + NADP+ (R00104, EC 2.7.1.23). Catalysed by NAD+ kinase: POR16_16345.
* Dihydrofolate <=> Folate. Dihydrofolate + NAD+ <=> Folate + NADH + H+ (R02235, EC 1.5.1.3). Catalysed by dihydrofolate reductase: POR16_23320.
* Folate => Tetrahydrofolate. Tetrahydrofolate + 2 NAD+ <=> Folate + 2 NADH + 2 H+ (R00937, EC 1.5.1.3). Catalysed by dihydrofolate reductase: POR16_23320.
* Tetrahydrofolate <=> THF-L-glutamate. ATP + Tetrahydrofolate + L-Glutamate <=> ADP + Orthophosphate + THF-L-glutamate (R00942, EC 6.3.2.17). Catalysed by dihydrofolate synthase / folylpolyglutamate synthase: folC.
* Folate => Tetrahydrofolate. Tetrahydrofolate + 2 NADP+ <=> Folate + 2 NADPH + 2 H+ (R00940, EC 1.5.1.3). Catalysed by dihydrofolate reductase: POR16_23320.
* Dihydrofolate <=> Folate. Dihydrofolate + NADP+ <=> Folate + NADPH + H+ (R02236, EC 1.5.1.3). Catalysed by dihydrofolate reductase: POR16_23320.
* 4-Amino-5-hydroxymethyl-2-methylpyrimidine => 4-Amino-2-methyl-5-(phosphooxymethyl)pyrimidine. ATP + 4-Amino-5-hydroxymethyl-2-methylpyrimidine <=> ADP + 4-Amino-2-methyl-5-(phosphooxymethyl)pyrimidine (R03471, EC 2.7.1.49). Catalysed by hydroxymethylpyrimidine/phosphomethylpyrimidine kinase: POR16_03315.
* Enzyme N6-(dihydrolipoyl)lysine <=> Enzyme N6-(lipoyl)lysine. Enzyme N6-(dihydrolipoyl)lysine + NAD+ <=> Enzyme N6-(lipoyl)lysine + NADH + H+ (R07618, EC 1.8.1.4). Catalysed by dihydrolipoyl dehydrogenase: lpdA (POR16_09175).
* Pyridoxal <=> Pyridoxal phosphate. ATP + Pyridoxal <=> ADP + Pyridoxal phosphate (R00174, EC 2.7.1.35). Catalysed by pyridoxine kinase: pdxY (POR16_24965).
* L-Methionine => S-Adenosyl-L-methionine. Orthophosphate + Diphosphate + S-Adenosyl-L-methionine <=> ATP + L-Methionine + H2O (R00177, EC 2.5.1.6). Catalysed by S-adenosylmethionine synthetase: POR16_23590.
* Nicotinamide => Nicotinate. Nicotinamide + H2O <=> Nicotinate + Ammonia (R01268, EC 3.5.1.19). Catalysed by nicotinamidase/pyrazinamidase: pncA (POR16_13985).
* Nicotinate => Nicotinate D-ribonucleotide. Nicotinate D-ribonucleotide + Diphosphate + ADP + Orthophosphate <=> Nicotinate + 5-Phospho-alpha-D-ribose 1-diphosphate + ATP + H2O + H+ (R01724, EC 6.3.4.21). Catalysed by nicotinate phosphoribosyltransferase: pncB (POR16_02695).
* Cob(I)alamin => Cobamide coenzyme. ATP + Cob(I)alamin <=> Triphosphate + Cobamide coenzyme (R01492, EC 2.5.1.17). Catalysed by cob(I)alamin adenosyltransferase: POR16_04915; cob(I)alamin adenosyltransferase: cobO.
* Pyridoxine <=> Pyridoxine phosphate. ATP + Pyridoxine <=> ADP + Pyridoxine phosphate (R01909, EC 2.7.1.35). Catalysed by pyridoxine kinase: pdxY.
* 3-(4-Hydroxyphenyl)pyruvate => Homogentisate. 3-(4-Hydroxyphenyl)pyruvate + Oxygen <=> Homogentisate + CO2 (R02521, EC 1.13.11.27). Catalysed by 4-hydroxyphenylpyruvate dioxygenase: hppD (POR16_15195).
* L-Cysteine => [Enzyme]-S-sulfanylcysteine. [Enzyme]-cysteine + L-Cysteine <=> [Enzyme]-S-sulfanylcysteine + L-Alanine (R07460, EC 2.8.1.7). Catalysed by cysteine desulfurase: POR16_00645, POR16_18050.
* Reduced FMN => Dimethylbenzimidazole. Reduced FMN + Oxygen <=> Dimethylbenzimidazole + D-Erythrose 4-phosphate + H2O (R09083, EC 1.13.11.79). Catalysed by 5,6-dimethylbenzimidazole synthase: bluB (POR16_06885).
* 7,8-Dihydrobiopterin => Tetrahydrobiopterin. Tetrahydrobiopterin + NADP+ <=> 7,8-Dihydrobiopterin + NADPH + H+ (R11765, EC 1.5.1.3). Catalysed by dihydrofolate reductase: POR16_23320.
* THF-polyglutamate <=> THF-polyglutamate. ATP + THF-polyglutamate(n) + L-Glutamate <=> ADP + Orthophosphate + THF-polyglutamate(n+1) (R04241, EC 6.3.2.17). Catalysed by dihydrofolate synthase / folylpolyglutamate synthase: folC.

Modules complete in this genome:
* Riboflavin biosynthesis, plants and bacteria, GTP => riboflavin/FMN/FAD (M00125)
* Tetrahydrofolate biosynthesis, GTP => THF (M00126)
* Adenine ribonucleotide biosynthesis, IMP => ADP,ATP (M00049)
* Pyrimidine ribonucleotide biosynthesis, UMP => UDP/UTP,CDP/CTP (M00052)
* NAD biosynthesis, aspartate => quinolinate => NAD (M00115)
* Ubiquinone biosynthesis, prokaryotes, chorismate (+ polyprenyl-PP) => ubiquinol (M00117)
* Glutathione biosynthesis, glutamate => glutathione (M00118)
* Coenzyme A biosynthesis, pantothenate => CoA (M00120)
* Heme biosynthesis, plants and bacteria, glutamate => heme (M00121)
* Cobalamin biosynthesis, cobyrinate a,c-diamide => cobalamin (M00122)
* Biotin biosynthesis, pimeloyl-ACP/CoA => biotin (M00123)
* Pyridoxal phosphate biosynthesis, erythrose-4P => pyridoxal-P (M00124)
* Pimeloyl-ACP biosynthesis, BioC-BioH pathway, malonyl-ACP => pimeloyl-ACP (M00572)
* Siroheme biosynthesis, glutamyl-tRNA => siroheme (M00846)
* Lipoic acid biosynthesis, plants and bacteria, octanoyl-ACP => dihydrolipoyl-E2/H (M00881)
* Molybdenum cofactor biosynthesis, GTP => molybdenum cofactor (M00880)
